One subsystem of Clostridium_thermocellum_DSM_1313_SEED_model (marcelo-nd/bacarena_DF), a genome-scale metabolic model of Acetivibrio thermocellus DSM 1313: 4 reactions and 6 genes.
The model file names no subsystems; reactions are grouped by the subsystem or pathway that their identifiers have in BiGG, VMH, KEGG or MetaCyc, so a group may be only a fragment of its pathway.

reaction | equation | compartment | EC | gene rule | PMID
UDP-N-acetylmuramate:L-alanine ligase (ADP-forming) | ATP + L-Alanine + UDP-MurNAc -> ADP + Phosphate + H+ + UDP-N-acetylmuramoyl-L-alanine | cytosol_0 | 6.3.2.8 | fig|637887.3.peg.232 | -
UDP-N-acetylmuramoyl-L-alanine:D-glutamate ligase(ADP-forming) | ATP + D-Glutamate + UDP-N-acetylmuramoyl-L-alanine -> ADP + Phosphate + H+ + UDP-N-acetylmuramoyl-L-alanyl-D-glutamate | cytosol_0 | 6.3.2.9 | fig|637887.3.peg.1937 or fig|637887.3.peg.1287 | -
glutamate racemase | L-Glutamate <-> D-Glutamate | cytosol_0 | 5.1.1.3 | fig|637887.3.peg.2848 or fig|637887.3.peg.716 | -
D glutamate hydro lyase cyclizing 5 oxo D proline forming | D-Glutamate <-> H2O + 5-Oxo-D-proline | cytosol_0 | 4.2.1.48 | fig|637887.3.peg.3207 | -

Subsystem: D-Glutamine and D-glutamate metabolism